ModelinRefCondition_oaa_c (bgoli/cbmpy-dev): Glyoxylate and dicarboxylate metabolism
Organism: an organism or community that the file does not name
5 reactions.
The model file names no subsystems; reactions are grouped by the subsystem or pathway that their identifiers have in BiGG, VMH, KEGG or MetaCyc, so a group may be only a fragment of its pathway.

1. 2-dehydro-3-deoxy-phosphogluconate aldolase, EC 4.1.3.16, 4.1.3.42
   4-Hydroxy-2-oxoglutarate <=> Pyruvate + Glyoxylate  (cytosol)

2. serine-glyoxilate aminotransferase, EC 2.6.1.45
   Glyoxylate + L-Serine <=> Glycine + Hydroxypyruvate  (cytosol)

3. glyoxylate dehydrogenase, EC 1.2.3.5
   O2 + H2O + Glyoxylate <=> H+ + Hydrogen peroxide + Oxalate  (cytosol)

4. Glycolate oxidase, EC 1.1.3.15
   O2 + Glycolate => Hydrogen peroxide + Glyoxylate  (cytosol)

5. Formate Dehydrogenase (ferrocytochrome c6) (periplasm)
   2 Ferricytochrome c6 [periplasm] + Formate [cytosol] => H+ [cytosol] + CO2 [cytosol] + 2 Ferrocytochrome c6 [periplasm]